Pathway: RNA polymerase - Streptococcus suis ST3 (serotype 3)
KEGG pathway sst03020
Organism: Streptococcus suis ST3 (serotype 3) (Prokaryotes > Bacteria > Bacilli > Streptococcus)
Projected from a reference pathway through KEGG orthologs, so not all of it need apply to this organism.
Class: Genetic Information Processing > Transcription

Genes
- rpoB (SSUST3_0131): DNA-directed RNA polymerase subunit beta [K03043; EC 2.7.7.6]
- SSUST3_0132: DNA-directed RNA polymerase subunit beta' [K03046; EC 2.7.7.6]
- SSUST3_0101: DNA-directed RNA polymerase subunit alpha [K03040; EC 2.7.7.6]
- SSUST3_0418: DNA-directed RNA polymerase subunit omega [K03060; EC 2.7.7.6]
- SSUST3_0345: DNA-directed RNA polymerase subunit delta [K03048]
